One subsystem of Path2Models BMID000000140807, a genome-scale metabolic model of Staphylococcus aureus (strain N315): 23 reactions and 17 genes.
The model assigns no subsystems; reactions are grouped by the KEGG pathway of their KEGG reaction, so a group may be only a fragment of its pathway. Arrows are two-way because the pipeline did not curate directions.

1. dihydrofolate:NAD+ oxidoreductase, EC 1.5.1.3
   H(+) + NADH(2-) + folate <=> dihydrofolate(2-) + NAD(+)  (intracellular)
   Genes: SA1259
   KEGG R02235

2. 5,6,7,8-tetrahydrofolate:NAD+ oxidoreductase, EC 1.5.1.3
   H(+) + NADH(2-) + dihydrofolate(2-) <=> (6S)-5,6,7,8-tetrahydrofolate + NAD(+)  (intracellular)
   Genes: SA1259
   KEGG R00936

3. 5,6,7,8-tetrahydrofolate:NAD+ oxidoreductase, EC 1.5.1.3
   2 H(+) + 2 NADH(2-) + folate <=> (6S)-5,6,7,8-tetrahydrofolate + 2 NAD(+)  (intracellular)
   Genes: SA1259
   KEGG R00937

4. 5,6,7,8-tetrahydrofolate:NADP+ oxidoreductase, EC 1.5.1.3
   H(+) + dihydrofolate(2-) + NADPH <=> NADP(+) + (6S)-5,6,7,8-tetrahydrofolate  (intracellular)
   Genes: SA1259
   KEGG R00939

5. dihydrofolate:NADP+ oxidoreductase, EC 1.5.1.3
   H(+) + NADPH + folate <=> dihydrofolate(2-) + NADP(+)  (intracellular)
   Genes: SA1259
   KEGG R02236

6. 7,8-dihydropteroate:L-glutamate ligase (ADP-forming), EC 6.3.2.12, 6.3.2.17
   H(+) + dihydrofolate(2-) + ADP + phosphate <=> ATP + L-glutamate + 7,8-dihydropteroate  (intracellular)
   Genes: SA1487
   KEGG R02237

7. 2-amino-4-hydroxy-6-hydroxymethyl-7,8-dihydropteridine-diphosphate:4-aminobenzoate 2-amino-4-hydroxydihydropteridine-6-methenyltransferase, EC 2.5.1.15
   2-Amino-4-hydroxy-6-hydroxymethyl-7,8-dihydropteridine diphosphate + 4-aminobenzoate <=> diphosphate(3-) + 7,8-dihydropteroate  (intracellular)
   Genes: SA0472
   KEGG R03067

8. 2-amino-4-hydroxy-6-hydroxymethyl-7,8-dihydropteridine:4-aminobenzoate 2-amino-4-hydroxydihydropteridine-6-methenyltransferase, EC 2.5.1.15
   H2O + 7,8-dihydropteroate <=> 4-aminobenzoate + 2-amino-6-(hydroxymethyl)-7,8-dihydropteridin-4-ol  (intracellular)
   Genes: SA0472
   KEGG R03066

9. ATP:2-amino-4-hydroxy-6-hydroxymethyl-7,8-dihydropteridine 6'-pyrophosphotransferase, EC 2.7.6.3
   H(+) + 2-Amino-4-hydroxy-6-hydroxymethyl-7,8-dihydropteridine diphosphate + AMP <=> ATP + 2-amino-6-(hydroxymethyl)-7,8-dihydropteridin-4-ol  (intracellular)
   Genes: SA0474
   KEGG R03503

10. 2-amino-4-hydroxy-6-(D-erythro-1,2,3-trihydroxypropyl)-7,8-dihydropteridine glycolaldehyde-lyase, EC 4.1.2.25
   7,8-dihydroneopterin <=> glycolaldehyde + 2-amino-6-(hydroxymethyl)-7,8-dihydropteridin-4-ol  (intracellular)
   Genes: SA0473
   KEGG R03504

11. 4-amino-4-deoxychorismate pyruvate-lyase, EC 4.1.3.38
   H(+) + pyruvate + 4-aminobenzoate <=> 4-amino-4-deoxychorismate(1-)  (intracellular)
   Genes: SA0670
   KEGG R05553

12. chorismate:L-glutamine aminotransferase, EC 2.6.1.85
   chorismate(2-) + L-glutamine zwitterion <=> 4-amino-4-deoxychorismate(1-) + L-glutamate  (intracellular)
   Genes: SA0668 or SA0669
   KEGG R01716

13. Tetrahydrofolyl-[Glu](n):L-glutamate gamma-ligase (ADP-forming), EC 6.3.2.17
   Tetrahydrofolyl-[Glu](n) + ATP + L-glutamate <=> Tetrahydrofolyl-[Glu](n) + ADP + phosphate  (intracellular)
   Genes: SA1487
   KEGG R04241

14. Tetrahydrofolate:L-glutamate gamma-ligase (ADP-forming), EC 6.3.2.17
   ATP + (6S)-5,6,7,8-tetrahydrofolate + L-glutamate <=> a tetrahydrofolate-glutamate + ADP + phosphate  (intracellular)
   Genes: SA1487
   KEGG R00942

15. GTP 8,9-lyase (cyclic pyranopterin monophosphate-forming), EC 4.1.99.18
   H2O + GTP <=> diphosphate(3-) + cyclic pyranopterin monophosphate hydrate  (intracellular)
   Genes: SA2063 or SA2069
   KEGG R09394

16. R09395
   cyclic pyranopterin monophosphate hydrate + 2 a sulfur acceptor <=> Molybdopterin  (intracellular)
   Genes: SA2065 or SA2066
   KEGG R09395

17. 5,6,7,8-tetrahydrofolate:NADP+ oxidoreductase, EC 1.5.1.3
   2 H(+) + 2 NADPH + folate <=> 2 NADP(+) + (6S)-5,6,7,8-tetrahydrofolate  (intracellular)
   Genes: SA1259
   KEGG R00940

18. 7-aminomethyl-7-carbaguanine:NADP+ oxidoreductase, EC 1.7.1.13
   3 H(+) + 7-cyano-7-deazaguanine + 2 NADPH <=> 7-ammoniomethyl-7-deazaguanine + 2 NADP(+)  (intracellular)
   Genes: SA0683
   KEGG R07605

19. 7-carboxy-7-carbaguanine:ammonia ligase (ADP-forming), EC 6.3.4.20
   H(+) + H2O + 7-cyano-7-deazaguanine + ADP + phosphate <=> NH4(+) + ATP + 7-carboxy-7-deazaguanine  (intracellular)
   Genes: SA0667
   KEGG R09978

20. 6-carboxy-5,6,7,8-tetrahydropterin ammonia-lyase, EC 4.3.99.3
   H(+) + 6-carboxy-5,6,7,8-tetrahydropterin <=> NH4(+) + 7-carboxy-7-deazaguanine  (intracellular)
   Genes: SA0665
   KEGG R10002

21. 2-Amino-4-hydroxy-6-(erythro-1,2,3-trihydroxypropyl) dihydropteridine triphosphate phosphohydrolase (alkaline optimum), EC 3.1.3.1
   3 H2O + 7,8-dihydroneopterin 3'-triphosphate(4-) <=> 2 H(+) + 3 phosphate + 7,8-dihydroneopterin  (intracellular)
   Genes: SA2420
   KEGG R04620

22. 2-amino-4-hydroxy-6-(erythro-1,2,3-trihydroxypropyl) dihydropteridine triphosphate lyase, EC 4.2.3.12
   H(+) + triphosphate(4-) + 6-pyruvoyl-5,6,7,8-tetrahydropterin <=> H(+) + 7,8-dihydroneopterin 3'-triphosphate(4-)  (intracellular)
   Genes: SA0666
   KEGG R04286

23. 7,8-dihydroneopterin 3'-triphosphate acetaldehyde-lyase (6-carboxy-5,6,7,8-tetrahydropterin and triphosphate-forming), EC 4.1.2.50
   H(+) + H2O + 7,8-dihydroneopterin 3'-triphosphate(4-) <=> 2 H(+) + 6-carboxy-5,6,7,8-tetrahydropterin + triphosphate(4-) + acetaldehyde  (intracellular)
   Genes: SA0666
   KEGG R09959

Genes: SA1259, SA0668, SA0669, SA0670, SA1487, SA0472, SA0474, SA0473, SA2420, SA0666, SA2063, SA2069, SA2065, SA2066, SA0665, SA0667, SA0683

Subsystem: Folate biosynthesis